A KEGG organism pathway
Organism: Francisella tularensis subsp. holarctica F92 (Prokaryotes > Bacteria > other Gammaproteobacteria > Francisella)
Derived from the reference map by orthology, which does not show that the pathway is active here.
Only part of this genome's gene assignments is listed here.

Reactions
* Glycerol => sn-Glycerol 3-phosphate. ATP + Glycerol <=> ADP + sn-Glycerol 3-phosphate (R00847, EC 2.7.1.30). Catalysed by glycerol kinase: glpK (F92_09115).
* Acyl phosphate + sn-Glycerol 3-phosphate => 1-Acyl-sn-glycerol 3-phosphate. Acyl phosphate + sn-Glycerol 3-phosphate <=> 1-Acyl-sn-glycerol 3-phosphate + Orthophosphate (R12241, EC 2.3.1.275). Catalysed by acyl phosphate:glycerol-3-phosphate acyltransferase: F92_04620.
* D-Glyceraldehyde <=> D-Glycerate. D-Glyceraldehyde + NAD+ + H2O <=> D-Glycerate + NADH + H+ (R01752, EC 1.2.1.3). Catalysed by aldehyde dehydrogenase (NAD+): F92_05580.
* Acyl-[acyl-carrier protein] => Acyl phosphate. Acyl-[acyl-carrier protein] + Orthophosphate <=> Acyl phosphate + Acyl-carrier protein (R12240, EC 2.3.1.274). Catalysed by phosphate acyltransferase: F92_06315.

Name of this pathway: Glycerolipid metabolism - Francisella tularensis subsp. holarctica F92
KEGG pathway fts00561
Class: Metabolism > Lipid metabolism
